Ectocarpus_orthofinder (natJimenez/eukaryo_methods): Glutathione metabolism
Organism: an organism or community that the file does not name
5 reactions and 7 genes.

- ATP + gamma-L-Glutamyl-L-cysteine + Glycine -> ADP + Phosphate + Reduced glutathione + 2 H+ in the chloroplast. glutathione synthase (EC 6.3.2.3), encoded by CBN75075.1.
- Hydrogen peroxide + 2 Reduced glutathione -> Oxidized glutathione + 2 H2O in the cytosol. glutathione:hydrogen-peroxide oxidoreductase, encoded by CBN78847.1 and CBN78848.1.
- 5-Oxoproline + 2 H2O + ATP -> H+ + L-Glutamate + Phosphate + ADP in the cytosol. 5-oxo-L-proline amidohydrolase (ATP-hydrolysing) (EC 3.5.2.9), encoded by CBJ25975.1.
- Reduced glutathione + H2O -> L-Cysteinylglycine + L-Glutamate in the cytosol. glutathione gamma-glutamylaminopeptidase, encoded by CBN79825.1.
- L-Cysteinylglycine + H2O + H+ -> L-Cysteine + Glycine in the cytosol. L-cysteinylglycine dipeptidase, encoded by (CBJ32669.1) or (CBJ26147.1).

Genes: CBN75075.1, CBN78847.1, CBN78848.1, CBJ25975.1, CBN79825.1, CBJ32669.1, CBJ26147.1